Glutathione metabolism in an organism or community that the file does not name
Subsystem of iCS1224 (zoey-rw/soil_microbe_GEMs), a genome-scale metabolic model of an organism or community that the file does not name. It holds 6 reactions and 8 genes.
The model file names no subsystems; reactions are grouped by the subsystem or pathway that their identifiers have in BiGG, VMH, KEGG or MetaCyc, so a group may be only a fragment of its pathway.

1. pyroglutamic amidohydrolase (rxn00186), EC 3.5.2.9
   2 H2O + ATP + 5-Oxoproline -> ADP + Phosphate + L-Glutamate + H+  (cytosol_0)
   Genes: RL_RS12615 or RL_RS34970

2. glutathione gamma-glutamylaminopeptidase (rxn00350), EC 2.3.2.2
   H2O + GSH <-> L-Glutamate + Cys-Gly  (cytosol_0)
   Genes: RL_RS23585 or RL_RS20905

3. glutamate-cysteine ligase (rxn00646), EC 6.3.2.2
   ATP + L-Glutamate + L-Cysteine -> ADP + Phosphate + H+ + gamma-Glutamylcysteine  (cytosol_0)
   Genes: RL_RS04470
   Note: Gene required for (competitive) symbiosis formation

4. glutathione synthase (rxn00351), EC 6.3.2.3
   ATP + Glycine + gamma-Glutamylcysteine -> ADP + Phosphate + GSH + H+  (cytosol_0)
   Genes: RL_RS01765
   Note: Gene required for (competitive) symbiosis formation

5. glutathione reductase (rxn00086), EC 1.8.1.7
   NADP + 2 GSH <-> NADPH + H+ + Oxidized glutathione  (cytosol_0)
   Genes: RL_RS13915
   Note: Gene required for (competitive) symbiosis formation

6. Gly-Cys dipeptidase (rxn00650), EC 3.4.13.18
   H2O + Cys-Gly -> Glycine + L-Cysteine  (cytosol_0)
   Genes: RL_RS08145